One subsystem of Leptolyngbya_sp.O-77 (paromita98/RECONSTRUCTION-OF-GENOME-SCALE-METABOLIC-MODEL), a genome-scale metabolic model of an organism or community that the file does not name: 7 reactions and 2 genes.

- D-glucose-6-phosphate <=> D-fructose-6-phosphate in the cytosol. D-glucose-6-phosphate aldose-ketose-isomerase (EC 5.3.1.9), encoded by NZ_AP017367_1_1253270_1251738.
- beta-D-Glucose 6-phosphate <=> D-fructose-6-phosphate in the cytosol. beta-D-Glucose 6-phosphate ketol-isomerase (EC 5.3.1.9), encoded by NZ_AP017367_1_1253270_1251738.
- NADP + D-glucose-6-phosphate <=> H+ + NADPH + 6-phospho-D-glucono-1-5-lactone in the cytosol. D-glucose-6-phosphate:NADP+ 1-oxidoreductase (EC 1.1.1.49), encoded by NZ_AP017367_1_2868334_2867045.
- NADP + beta-D-Glucose 6-phosphate <=> H+ + NADPH + 6-phospho-D-glucono-1-5-lactone in the cytosol. beta-D-Glucose-6-phosphate:NADP+ 1-oxoreductase (EC 1.1.1.49), encoded by NZ_AP017367_1_2868334_2867045.
- NADP + 6-O-phosphonato-alpha-D-glucopyranose <=> H+ + NADPH + 6-phospho-D-glucono-1-5-lactone in the cytosol. D-glucose-6-phosphate:NADP+ 1-oxidoreductase (EC 1.1.1.49), encoded by NZ_AP017367_1_2868334_2867045.
- D-glucose-6-phosphate <=> beta-D-Glucose 6-phosphate in the cytosol. alpha-D-Glucose 6-phosphate ketol-isomerase (EC 5.3.1.9), encoded by NZ_AP017367_1_1253270_1251738.
- 6-O-phosphonato-alpha-D-glucopyranose <=> 6-O-phosphonato-beta-D-fructofuranose in the cytosol. alpha-D-Glucose 6-phosphate ketol-isomerase (EC 5.3.1.9), encoded by NZ_AP017367_1_1253270_1251738.

Subsystem: formaldehyde oxidation I